Peptidoglycan biosynthesis in Acinetobacter baylyi ADP1
Subsystem of Acinetobacter_sp._ADP1_SEED_model (yw595/SEED), a genome-scale metabolic model of Acinetobacter baylyi ADP1. It holds 4 reactions and 5 genes.
The model file names no subsystems; reactions are grouped by the subsystem or pathway that their identifiers have in BiGG, VMH, KEGG or MetaCyc, so a group may be only a fragment of its pathway.

1. ATP:undecaprenol phosphotransferase, EC 2.7.1.66
   ATP + Undecaprenol -> ADP + Undecaprenylphosphate  (cytosol)
   Genes: (peg.373) or (peg.914) or (peg.1456)

2. UDPMurAc(oyl-L-Ala-D-gamma-Glu-L-Lys-D-Ala-D-Ala):undecaprenyl-, EC 2.7.8.13
   Undecaprenylphosphate + UDP-N-acetylmuramoyl-L-alanyl-D-glutamyl-6-carboxy-L-lysyl-D-alanyl- D-alanine -> UMP + Undecaprenyl-diphospho-N-acetylmuramoyl-L-alanyl-D-glutamyl-meso-2-6-diaminopimeloyl-D-alanyl-D-alanine  (cytosol)
   Genes: peg.3044

3. UDP-N-acetylglucosamine-N-acetylmuramyl-(pentapeptide)pyrophosphoryl-undecaprenol N-acetylglucosamine transferase, EC 2.4.1.227
   UDP-N-acetylglucosamine + Undecaprenyl-diphospho-N-acetylmuramoyl-L-alanyl-D-glutamyl-meso-2-6-diaminopimeloyl-D-alanyl-D-alanine -> UDP + Undecaprenyl-diphospho-N-acetylmuramoyl--N-acetylglucosamine-L-ala-D-glu-meso-2-6-diaminopimeloyl-D-ala-D-ala  (cytosol)
   Genes: peg.3177

4. Undecaprenyl-diphosphate phosphohydrolase, EC 3.6.1.27
   H2O + Bactoprenyl diphosphate -> Phosphate + H+ + Undecaprenylphosphate  (cytosol)
   Genes: (peg.1456) or (peg.373)

Genes: peg.373, peg.914, peg.1456, peg.3177, peg.3044